# Homologous recombination - Buchnera aphidicola JF98 (Acyrthosiphon pisum)
KEGG pathway baw03440
Organism: Buchnera aphidicola JF98 (Acyrthosiphon pisum) (Prokaryotes > Bacteria > Enterobacteria > Buchnera)
Derived from the reference map by orthology, which does not show that the pathway is active here.
Class: Genetic Information Processing > Replication and repair

[Genes]
CWU_03530: single-strand binding protein [K03111]
CWU_02995: exodeoxyribonuclease V 67 kDa polypeptide [K03581; EC 3.1.11.5]
CWU_00055: DNA polymerase III beta chain [K02338; EC 2.7.7.7]
CWU_03165: DNA polymerase III subunits gamma and tau [K02343; EC 2.7.7.7]
CWU_02300: DNA polymerase III delta' subunit [K02341; EC 2.7.7.7]
CWU_01640: DNA polymerase III epsilon chain [K02342; EC 2.7.7.7]
